# beta-Lactam resistance - Campylobacter jejuni subsp. jejuni ICDCCJ07001
KEGG pathway cjn01501
Organism: Campylobacter jejuni subsp. jejuni ICDCCJ07001 (Prokaryotes > Bacteria > Campylobacterota > Campylobacter)
The steps and any description are KEGG's general ones. This genome's genes are matched to them by orthology.
Class: Human Diseases > Drug resistance: antimicrobial

The beta-lactam antibiotics are the most widely used group of antibiotics, which exert their effect by interfering with the structural crosslinking of peptidoglycans in bacterial cell walls. Over the past decades, a rapid increase in the number of beta-lactam-resistant clinical isolates is observed. Bacterial resistance to beta-lactam antibiotics can be achieved by any of the following strategies: producing inactivating enzymes called beta-lactamases, altering the beta-lactam targets of penicillin-binding proteins (PBPs), reducing transport of beta-lactams into the periplasmic space via changes in porins, and using the mechanisms for exclusion of beta-lactams by way of efflux pumps. Resistance may result from intrinsic properties of organisms, through gene mutations, and through plasmid- and transposon-specified genes.

## Interactions and regulation (reference wiring, genes placed by orthology)
* beta-Lactam antibiotics inhibits ICDCCJ07001_459 [mrcA], ICDCCJ07001_598 [mrdA], ICDCCJ07001_472 [ftsI] and the complex of ICDCCJ07001_333 [acrB] + ICDCCJ07001_335 [acrA] + ICDCCJ07001_332 [oprM].

## Genes
* ICDCCJ07001_335: RND efflux system, membrane fusion protein CmeA [K03585]
* ICDCCJ07001_333: RND efflux system, inner membrane transporter CmeB [K18138]
* ICDCCJ07001_332: RND efflux system, outer membrane lipoprotein CmeC [K18139]
* ICDCCJ07001_459: penicillin-binding protein 1A [K05366; EC 2.4.99.28, 3.4.16.4]
* ICDCCJ07001_598: penicillin-binding protein 2 [K05515; EC 3.4.16.4]
* ICDCCJ07001_472: cell division protein [K03587; EC 3.4.16.4]
